One subsystem of Roseibacterium-elongatum (paromita98/RECONSTRUCTION-OF-GENOME-SCALE-METABOLIC-MODEL), a genome-scale metabolic model of Roseicyclus elongatus: 3 reactions.

1. ATP:D-glucose 6-phosphotransferase, EC 2.7.1.1, 2.7.1.2
   D-Glucose + ATP -> H+ + ADP + D-glucose-6-phosphate  (cytosol)
   KEGG R00299; MetaNetX MNXR100612

2. ATP:beta-D-glucose 6-phosphotransferase, EC 2.7.1.1, 2.7.1.2
   beta-D-Glucose + ATP -> H+ + ADP + beta-D-Glucose 6-phosphate  (cytosol)
   KEGG R01600; MetaNetX MNXR107081

3. ATP:alpha-D-glucose 6-phosphotransferase, EC 2.7.1.1, 2.7.1.2
   ATP + ALPHA-D-GLUCOSE -> H+ + ADP + 6-O-phosphonato-alpha-D-glucopyranose  (cytosol)

Subsystem: trehalose degradation II (cytosolic)